One carbon pool by folate in Acinetobacter baumannii strain 470.2673
Subsystem of iCN718 strain model 470.2673, a genome-scale metabolic model of Acinetobacter baumannii strain 470.2673. It holds 9 reactions and 7 genes.

1. Methylenetetrahydrofolate dehydrogenase (NADP) (MTHFD), EC 1.5.1.5
   5,10-Methylenetetrahydrofolate + NADP+ ⇌ 5,10-Methenyltetrahydrofolate + NADPH  (cytosol)
   Genes: ABAYE0812

2. Methenyltetrahydrofolate cyclohydrolase (MTHFC), EC 1.5.1.15, 3.5.4.9
   H2O + 5,10-Methenyltetrahydrofolate → 10-Formyltetrahydrofolate + H+  (cytosol)
   Genes: ABAYE0812

3. Methenyltetrahydrofolate cyclohydrolase (MTHFC_1), EC 1.5.1.15, 3.5.4.9
   H2O + 5,10-Methenyltetrahydrofolate ⇌ 10-Formyltetrahydrofolate  (cytosol)
   Genes: ABAYE0812

4. Formyltetrahydrofolate deformylase (FTHFD), EC 3.5.1.10
   10-Formyltetrahydrofolate + H2O → Formate + H+ + 5,6,7,8-Tetrahydrofolate  (cytosol)
   Genes: ABAYE3322

5. Dihydrofolate reductase (DHFR), EC 1.5.1.3
   7,8-Dihydrofolate + H+ + NADPH ⇌ NADP+ + 5,6,7,8-Tetrahydrofolate  (cytosol)
   Genes: ABAYE3315 or ABAYE3644

6. 5 10 methylenetetrahydrofolatereductase  NADPH (MTHFR3), EC 1.5.1.20
   2 H+ + 5,10-Methylenetetrahydrofolate + NADPH → 5-Methyltetrahydrofolate + NADP+  (cytosol)
   Genes: ABAYE1141 or ABAYE1792

7. 5,10-methylenetetrahydrofolate reductase (NADH) (MTHFR2), EC 1.5.1.20
   2 H+ + 5,10-Methylenetetrahydrofolate + NADH ⇌ 5-Methyltetrahydrofolate + NAD+  (cytosol)
   Genes: ABAYE1141 or ABAYE1792

8. Thymidylate synthase (TMDS), EC 2.1.1.45
   DUMP C9H11N2O8P + 5,10-Methylenetetrahydrofolate → 7,8-Dihydrofolate + DTMP C10H13N2O8P  (cytosol)
   Genes: ABAYE3314

9. Dihydrofolate reductase (NAD+) (DHFR2i), EC 1.5.1.3
   7,8-Dihydrofolate + H+ + NADH → NAD+ + 5,6,7,8-Tetrahydrofolate  (cytosol)
   Genes: ABAYE3315 or ABAYE3644